Nucleotide salvage pathway in Fusobacterium mortiferum ATCC 9817
Subsystem of AGORA 1.03 Fusobacterium mortiferum ATCC 9817, a genome-scale metabolic model of Fusobacterium mortiferum ATCC 9817. It holds 4 reactions and 3 genes.

1. Adenine Phosphoribosyltransferase (ADPT), EC 2.4.2.7, 2.4.2.8
   Adenine + 5-Phospho-alpha-D-ribose 1-diphosphate → AMP + Diphosphate  (cytosol)
   Genes: 469616.3.peg.1995

2. Guanine Phosphoribosyltransferase (GUAPRT), EC 2.4.2.22, 2.4.2.7, 2.4.2.8
   Guanine + 5-Phospho-alpha-D-ribose 1-diphosphate → GMP + Diphosphate  (cytosol)
   Genes: 469616.3.peg.1501

3. Hypoxanthine Phosphoribosyltransferase (Hypoxanthine) (HXPRT), EC 2.4.2.8
   Hypoxanthine + 5-Phospho-alpha-D-ribose 1-diphosphate → IMP + Diphosphate  (cytosol)
   Genes: 469616.3.peg.1501

4. uracil phosphoribosyltransferase (UPPRT), EC 2.4.2.9
   5-Phospho-alpha-D-ribose 1-diphosphate + uracil → Diphosphate + UMP  (cytosol)
   Genes: 469616.3.peg.2195